Tepidimicrobiaceae_MAG_04__testmultiplegenomes_RAST_fbamodel_SEED_model (TheMEMOLab/SalmonMicrobialGenomeAtlas_SMGA): Streptomycin biosynthesis
Organism: an organism or community that the file does not name
5 reactions and 2 genes.
The model file names no subsystems; reactions are grouped by the subsystem or pathway that their identifiers have in BiGG, VMH, KEGG or MetaCyc, so a group may be only a fragment of its pathway.

1. ATP:D-glucose 6-phosphotransferase, EC 2.7.1.1, 2.7.1.2
   ATP + D-Glucose <-> ADP + H+ + D-glucose-6-phosphate  (cytosol_0)
   Genes: Tepidimicrobiaceae_MAG_04__testmultiplegenomes.RAST.CDS.739

2. dTTP:alpha-D-glucose-1-phosphate thymidylyltransferase, EC 2.7.7.24
   Glucose-1-phosphate + TTP -> PPi + dTDPglucose  (cytosol_0)
   Genes: Tepidimicrobiaceae_MAG_04__testmultiplegenomes.RAST.CDS.2152

3. dTDPglucose 4,6-hydro-lyase, EC 4.2.1.46
   dTDPglucose -> H2O + dTDP-4-oxo-6-deoxy-D-glucose  (cytosol_0)
   Genes: unknown gene

4. dTDP-4-dehydro-6-deoxy-D-glucose 3,5-epimerase, EC 5.1.3.13
   dTDP-4-oxo-6-deoxy-D-glucose -> dTDP-4-oxo-L-rhamnose  (cytosol_0)
   Genes: unknown gene

5. dTDP-6-deoxy-L-mannose:NADP+ 4-oxidoreductase, EC 1.1.1.133
   dTDP-4-oxo-L-rhamnose + H+ + NADPH -> NADP + dTDP-rhamnose  (cytosol_0)
   Genes: unknown gene

Genes: Tepidimicrobiaceae_MAG_04__testmultiplegenomes.RAST.CDS.739, Tepidimicrobiaceae_MAG_04__testmultiplegenomes.RAST.CDS.2152